One subsystem of Stanieria-Cyanosphaera (paromita98/RECONSTRUCTION-OF-GENOME-SCALE-METABOLIC-MODEL), a genome-scale metabolic model of Stanieria cyanosphaera: 4 reactions and 4 genes.

- 4 H+ + O2 + 4 Cytochrome c2+ -> 2 H2O + 4 Cytochrome c3+ in the cytosol. Ferrocytochrome-c:oxygen oxidoreductase (EC 1.9.3.1), encoded by NC_019748_1_490969_489305 and NC_019748_1_492026_491097.
- 8 H+ [cytosol] + O2 [cytosol] + 4 Ferrocytochrome c2 [cytosol] -> 2 H2O [cytosol] + 4 H+ [extracellular space] + 4 Ferricytochrome c2 [cytosol]. Ferrocytochrome c2:oxygen oxidoreductase (EC 1.9.3.1), encoded by NC_019748_1_489163_488552 and NC_019748_1_490945_489296 and NC_019748_1_492026_491097.
- 6 H+ [cytosol] + 0.5 O2 [cytosol] + 2 Cytochrome c2+ [cytosol] -> H2O [cytosol] + 2 Cytochrome c3+ [cytosol] + 4 H+ [extracellular space]. cytochrome-c oxidase (H+/e- = 2) (EC 1.9.3.1), encoded by NC_019748_1_489163_488552 and NC_019748_1_490945_489296 and NC_019748_1_492026_491097.
- 4 H+ [cytosol] + 0.5 O2 [cytosol] + 2 Cytochrome c2+ [cytosol] -> H2O [cytosol] + 2 Cytochrome c3+ [cytosol] + 2 H+ [extracellular space]. cytochrome-c oxidase (2 protons translocated) (EC 1.9.3.1), encoded by NC_019748_1_489163_488552 and NC_019748_1_490945_489296 and NC_019748_1_492026_491097.

Subsystem: PWY1